One subsystem of AGORA2 Escherichia coli KTE176, a genome-scale metabolic model of Escherichia coli KTE176, version 2.01: 8 reactions and 13 genes.

reaction | equation | compartment | EC | gene rule | PMID
2-Dehydro-3-deoxy-L-arabinonate hydro-lyase | 2-Dehydro-3-deoxy-L-pentonate => 2,5-Dioxopentanoate + Water | cytosol | 4.2.1.43 | WP_000048190.1 or WKS_RS13150 | -
L-ascorbate 6-phosphate lactonase | L-ascorbate-6-phosphate + Water => 3-keto-L-gulonate-6-phosphate + proton | cytosol | 3.1.1.- | WKS_RS01815 or WKS_RS01810 | -
galactarate dehydratase | D-Galactarate => 5-Dehydro-4-deoxy-D-glucarate + Water | cytosol | 4.2.1.42 | WP_000699418.1 or WKS_RS04265 or WP_001226621.1 or WKS_RS13210 | -
5-dehydro-4-deoxyglucarate aldolase | 5-Dehydro-4-deoxy-D-glucarate => 2-Hydroxy-3-oxopropanoate + Pyruvate | cytosol | 4.1.2.20 | WKS_RS07635 | -
2-dehydro-3-deoxyglucarate aldolase (EC 4.1.2.20) | 2-Hydroxy-3-oxopropanoate + Pyruvate <=> 2-Dehydro-3-deoxy-D-glucarate | cytosol | 4.1.2.20 | WKS_RS07635 | -
glucarate dehydratase | D-glucarate(2-) => 5-Dehydro-4-deoxy-D-glucarate + Water | cytosol | 4.2.1.40 | WP_000098250.1 or WKS_RS09770 or WP_000211789.1 | -
D-glucarate hydro-lyase | D-glucarate(2-) => 2-Dehydro-3-deoxy-D-glucarate + Water | cytosol | 4.2.1.40 | WKS_RS09770 or WP_000211789.1 or WP_000098250.1 | -
L-Gulono-1,4-lactone lactonohydrolase | L-gulono-1,4-lactone + Water <=> L-gulonate + proton | cytosol | - | WP_000635525.1 | -

Genes: WP_000048190.1, WKS_RS13150, WKS_RS07635, WKS_RS01815, WKS_RS01810, WP_000699418.1, WKS_RS04265, WP_001226621.1, WKS_RS13210, WP_000098250.1, WKS_RS09770, WP_000211789.1, WP_000635525.1

Subsystem: Ascorbate and aldarate metabolism